Fructose and mannose metabolism in Rubeoparvulum massiliense
Subsystem of 1631346.7 (emmamglass/ProbioticsAndWomensHealth), a genome-scale metabolic model of Rubeoparvulum massiliense. It holds 4 reactions and 6 genes.
The model file names no subsystems; reactions are grouped by the subsystem or pathway that their identifiers have in BiGG, VMH, KEGG or MetaCyc, so a group may be only a fragment of its pathway.
Gene identifiers with a prefix, such as cpat:CLPA_c07400, appear to be sequence matches in KEGG and can belong to other species.

- Levan + H2O ⇌ D-Fructose in the cytosol. beta-D-Fructan fructohydrolase (EC 3.2.1.80), encoded by cpat:CLPA_c07400 or marf:CJ739_2575.
- beta-D-Mannose + Protein N-pros-phosphohistidine ⇌ D-mannose-6-phosphate + Protein histidine in the cytosol. Protein-N(pai)-phosphohistidine:sugar N(pai)-phosphotransferase (EC 2.7.1.69), encoded by lzh:D1B17_12095.
- D-fructose-1-phosphate ⇌ Glycerone-phosphate + D-Glyceraldehyde in the cytosol. D-Fructose 1-phosphate D-glyceraldehyde-3-phosphate-lyase (EC 4.1.2.13), encoded by keb:GXN75_16995.
- D-Allose 6-phosphate ⇌ Allulose 6-phosphate in the cytosol. D-Allose-6-Phosphate Aldose-Ketose-Isomerase (EC 5.3.1.-), encoded by tit:Thit_0129 or asoc:CB4_00582.

Genes: cpat:CLPA_c07400, marf:CJ739_2575, lzh:D1B17_12095, keb:GXN75_16995, tit:Thit_0129, asoc:CB4_00582